One subsystem of GCA_025147325.1 (dienerlab/2026_strain_course), a genome-scale metabolic model of an organism or community that the file does not name: 5 reactions and 3 genes.

- H+ + ATP + UMP ⇌ ADP + UDP in the cytosol. ATP:UMP phosphotransferase (EC 2.7.4.22, 2.7.4.14), encoded by CP102262_1_165 or CP102262_1_3331.
- H+ + ATP + CMP → ADP + CDP in the cytosol. ATP:CMP phosphotransferase (EC 2.7.4.22, 2.7.4.14), encoded by CP102262_1_165 or CP102262_1_3331.
- H+ + ATP + dCMP ⇌ ADP + dCDP in the cytosol. ATP:dCMP phosphotransferase (EC 2.7.4.22, 2.7.4.14), encoded by CP102262_1_165 or CP102262_1_3331.
- H+ + ATP + dGMP ⇌ ADP + dGDP in the cytosol. ATP:(d)GMP phosphotransferase (EC 2.7.4.8), encoded by CP102262_1_3263.
- ATP + Deoxynucleoside phosphate ⇌ ADP + Deoxynucleoside diphosphate in the cytosol. ATP:deoxynucleoside-phosphate phosphotransferase (EC 2.7.4.25, 2.7.4.14, 2.7.4.13), encoded by CP102262_1_3331.

Genes: CP102262_1_165, CP102262_1_3331, CP102262_1_3263

Subsystem: pyrimidine deoxyribonucleotide phosphorylation